Fatty acid biosynthesis in Homo sapiens
Subsystem of Generic genome-scale metabolic model of Homo sapiens (lalith747/se23ucab012-imat-metabolic-pipeline), a genome-scale metabolic model of Homo sapiens. It holds 75 reactions and 26 genes.

1. fatty acyl-CoA desaturase (N-C18:2CoA -> N-C18:3CoA) (MAR00145), EC 1.14.19.1
   H+ + linolenoyl-CoA + NADH + O2 → (6Z,9Z,12Z,15Z)-octadecatetraenoyl-CoA + 2 H2O + NAD+  (cytosol)
   Genes: FADS2
   MetaNetX MNXR97241

2. fatty-acyl-CoA elongation (N-C20:4CoA) (MAR00745), EC 2.3.1.86
   (6Z,9Z,12Z,15Z)-octadecatetraenoyl-CoA + 5 H+ + malonyl-CoA + 4 NADPH + O2 → (8Z,11Z,14Z,17Z)-eicosatetraenoyl-CoA + CO2 + CoA + 3 H2O + 4 NADP+  (cytosol)
   Genes: ELOVL5 or ELOVL4 or ELOVL6 or ELOVL2
   Evidence: PMID 11138005, 15189125
   MetaNetX MNXR99220

3. fatty acyl-CoA desaturase (N-C20:4CoA -> N-C20:5CoA) (MAR00186), EC 1.14.19.1
   (8Z,11Z,14Z,17Z)-eicosatetraenoyl-CoA + H+ + NADH + O2 → (5Z,8Z,11Z,14Z,17Z)-eicosapentaenoyl-CoA + 2 H2O + NAD+  (cytosol)
   Genes: FADS1
   MetaNetX MNXR97251

4. fatty-acyl-CoA elongation (N-C20:5CoA) (MAR00749), EC 2.3.1.86
   (5Z,8Z,11Z,14Z,17Z)-eicosapentaenoyl-CoA + 5 H+ + malonyl-CoA + 4 NADPH + O2 → (7Z,10Z,13Z,16Z,19Z)-docosapentaenoyl-CoA + CO2 + CoA + 3 H2O + 4 NADP+  (cytosol)
   Genes: ELOVL5 or ELOVL4 or ELOVL6 or ELOVL2
   Evidence: PMID 11138005, 15189125
   MetaNetX MNXR99224

5. fatty acyl-CoA desaturase (N-C18:2CoA -> N-C18:3CoA) (MAR00152), EC 1.14.19.3
   H+ + linoleoyl-CoA + NADH + O2 → gamma-linolenoyl-CoA + 2 H2O + NAD+  (cytosol)
   Genes: FADS2 or FADS1
   MetaNetX MNXR190902

6. fatty-acyl-CoA elongation (N-C18:3CoA) (MAR00743), EC 2.3.1.86
   gamma-linolenoyl-CoA + 5 H+ + malonyl-CoA + 4 NADPH + O2 → CO2 + CoA + dihomo-gamma-linolenoyl-CoA + 3 H2O + 4 NADP+  (cytosol)
   Genes: ELOVL5 or ELOVL4 or ELOVL6 or ELOVL2
   Evidence: PMID 11138005, 15189125
   MetaNetX MNXR99218

7. fatty acyl-CoA desaturase (N-C20:3CoA -> N-C20:4CoA) (MAR00181), EC 1.14.19.1
   dihomo-gamma-linolenoyl-CoA + H+ + NADH + O2 → arachidonoyl-CoA + 2 H2O + NAD+  (cytosol)
   Genes: FADS1
   MetaNetX MNXR97250

8. fatty-acyl-CoA elongation (N-C20:4CoA) (MAR00747), EC 2.3.1.86
   arachidonoyl-CoA + 5 H+ + malonyl-CoA + 4 NADPH + O2 → (7Z,10Z,13Z,16Z)-docosatetraenoyl-CoA + CO2 + CoA + 3 H2O + 4 NADP+  (cytosol)
   Genes: ELOVL5 or ELOVL4 or ELOVL6 or ELOVL2
   Evidence: PMID 11138005, 15189125
   MetaNetX MNXR99222

9. fatty acyl-CoA desaturase (N-C22:4CoA -> N-C22:5CoA) (MAR00205), EC 1.14.19.1
   (7Z,10Z,13Z,16Z)-docosatetraenoyl-CoA + H+ + NADH + O2 → (4Z,7Z,10Z,13Z,16Z)-docosapentaenoyl-CoA + 2 H2O + NAD+  (peroxisome)
   MetaNetX MNXR97252

10. fatty acyl-CoA desaturase (N-C22:5CoA -> N-C22:6CoA) (MAR00218), EC 1.14.19.1
   (7Z,10Z,13Z,16Z,19Z)-docosapentaenoyl-CoA + H+ + NADH + O2 → (4Z,7Z,10Z,13Z,16Z,19Z)-docosahexaenoyl-CoA + 2 H2O + NAD+  (peroxisome)
   MetaNetX MNXR97253

11. palmitoyl-CoA hydrolase (MAR00709), EC 3.1.2.2, 3.1.2.22
   H2O + palmitoyl-CoA → CoA + H+ + palmitate  (peroxisome)
   Genes: ACOT7 or ACOT2 or PPT1 or BAAT or ACOT4 or ACOT1 or ACOT6 or PPT2 or EGFL8
   Evidence: PMID 10092594, 6151837
   Rhea 16645; KEGG R01274; MetaNetX MNXR190986

12. fatty acyl-CoA synthase (N-C8:0CoA), lumped reaction (MAR01036), EC 2.3.1.86
   acetyl-CoA + 9 H+ + 3 malonyl-CoA + 6 NADPH → 3 CO2 + 3 CoA + 3 H2O + 6 NADP+ + octanoyl-CoA  (cytosol)
   Genes: FASN
   Evidence: PMID 11756679, 15507492, 2669958
   MetaNetX MNXR191067

13. fatty acyl-CoA synthase (N-C10:0CoA) (MAR01012), EC 2.3.1.86
   3 H+ + malonyl-CoA + 2 NADPH + octanoyl-CoA → CO2 + CoA + decanoyl-CoA + H2O + 2 NADP+  (cytosol)
   Evidence: PMID 11756679, 15507492, 2669958
   MetaNetX MNXR191047

14. fatty-acyl-CoA synthase (N-C12:0CoA) (MAR01019), EC 2.3.1.86
   decanoyl-CoA + 3 H+ + malonyl-CoA + 2 NADPH → CO2 + CoA + H2O + lauroyl-CoA + 2 NADP+  (cytosol)
   Evidence: PMID 11756679, 15507492
   MetaNetX MNXR191051

15. fatty-acyl-CoA synthase (N-C14:0CoA) (MAR01024), EC 2.3.1.86
   3 H+ + lauroyl-CoA + malonyl-CoA + 2 NADPH → CO2 + CoA + H2O + myristoyl-CoA + 2 NADP+  (cytosol)
   Evidence: PMID 11756679, 15507492, 2669958
   MetaNetX MNXR191055

16. fatty-acyl-CoA synthase (N-C16:0CoA) (MAR01031), EC 2.3.1.86
   3 H+ + malonyl-CoA + myristoyl-CoA + 2 NADPH → CO2 + CoA + H2O + 2 NADP+ + palmitoyl-CoA  (cytosol)
   Evidence: PMID 11756679, 15507492, 2669958
   MetaNetX MNXR191059

17. palmitoyl-CoA desaturase (N-C16:0CoA -> N-C16:1CoA) (MAR00144), EC 1.14.19.1
   H+ + NADH + O2 + palmitoyl-CoA → 2 H2O + NAD+ + palmitoleoyl-CoA  (cytosol)
   Genes: SCD
   Evidence: PMID 14967823
   MetaNetX MNXR97239

18. acetyl-CoA C-acyltransferase (malonyl-CoA) (MAR03618), EC 2.3.1.16
   H+ + malonyl-CoA + palmitoleoyl-CoA → CO2 + CoA + 3-oxo-cis-9-octadecenoyl-CoA  (cytosol)
   Genes: ELOVL5 or ELOVL4 or ELOVL6 or ELOVL2
   Evidence: PMID 10970790
   MetaNetX MNXR103846

19. acetyl-CoA C-acyltransferase (3-oxo-cis-9-octadecenoyl-CoA) (MAR03620), EC 2.3.1.16
   H+ + NADPH + 3-oxo-cis-9-octadecenoyl-CoA ⇌ NADP+ + 3(S)-hydroxy-cis-9-octadecenoyl-CoA  (cytosol)
   Evidence: PMID 10970790
   MetaNetX MNXR103847

20. enoyl-CoA hydratase (3(S)-hydroxy-cis-9-octadecenoyl-CoA) (MAR03623), EC 4.2.1.17
   3(S)-hydroxy-cis-9-octadecenoyl-CoA ⇌ H2O + trans,cis-2,9-octadecadienoyl-CoA  (cytosol)
   Evidence: PMID 10970790, 11567032, 2114179
   MetaNetX MNXR103848

21. alpha-methylacyl-CoA racemase (trans,cis-2,9-octadecadienoyl-CoA) (MAR03745), EC 5.1.99.4
   H+ + NADPH + trans,cis-2,9-octadecadienoyl-CoA ⇌ NADP+ + oleoyl-CoA  (cytosol)
   Evidence: PMID 10970790
   MetaNetX MNXR103849

22. fatty acyl-CoA desaturase (N-C18:1CoA -> N-C18:2CoA) (MAR00149), EC 1.14.19.3
   H+ + NADH + O2 + oleoyl-CoA → (6Z,9Z)-octadecadienoyl-CoA + 2 H2O + NAD+  (cytosol)
   Genes: FADS2

23. fatty-acyl-CoA synthase (N-C18:0CoA) (MAR01032), EC 2.3.1.86
   3 H+ + malonyl-CoA + 2 NADPH + palmitoyl-CoA → CO2 + CoA + H2O + 2 NADP+ + stearoyl-CoA  (cytosol)
   Evidence: PMID 11756679, 15507492, 2669958
   MetaNetX MNXR191063

24. stearoyl-CoA desaturase (N-C18:0CoA -> N-C18:1CoA) (MAR00146), EC 1.14.19.1
   H+ + NADH + O2 + stearoyl-CoA → 2 H2O + NAD+ + oleoyl-CoA  (cytosol)
   Genes: SCD
   Evidence: PMID 14967823
   MetaNetX MNXR97243

25. stearoyl-CoA desaturase (N-C18:0CoA -> N-C18:1CoA) (MAR00147), EC 1.14.19.1
   H+ + NADH + O2 + stearoyl-CoA → 2 H2O + NAD+ + 11-octadecenoyl-CoA  (cytosol)
   Genes: SCD
   Evidence: PMID 14967823
   MetaNetX MNXR155733

26. fatty acyl-CoA desaturase (N-C18:1CoA -> N-C18:2CoA) (MAR00150), EC 1.14.19.1
   H+ + NADH + O2 + 11-octadecenoyl-CoA → (6Z,9Z)-octadecadienoyl-CoA + 2 H2O + NAD+  (cytosol)
   Genes: FADS2

27. stearoyl-CoA desaturase (N-C18:0CoA -> N-C18:1CoA) (MAR00148), EC 1.14.19.1
   H+ + NADH + O2 + stearoyl-CoA → (2E)-octadecenoyl-CoA + 2 H2O + NAD+  (cytosol)
   Genes: SCD
   Evidence: PMID 14967823
   MetaNetX MNXR97245

28. fatty acyl-CoA desaturase (N-C18:1CoA -> N-C18:2CoA) (MAR00151), EC 1.14.19.3
   (2E)-octadecenoyl-CoA + H+ + NADH + O2 → (6Z,9Z)-octadecadienoyl-CoA + 2 H2O + NAD+  (cytosol)
   Genes: FADS2

29. Desaturation of Myristic Acid to 9-Tetradecenoic Acid (MAR09938), EC 1.14.19.1
   H+ + myristoyl-CoA + NADH + O2 → 2 H2O + NAD+ + tetradecenoyl-CoA (N-C14:1)  (cytosol)
   Genes: FADS2

30. B-Ketoacyl Synthetase (Palmitate, N-C16:0) (MAR01471), EC 2.3.1.85
   acetyl-CoA + 20 H+ + 7 malonyl-CoA + 14 NADPH → 7 CO2 + 8 CoA + 6 H2O + 14 NADP+ + palmitate  (cytosol)
   Evidence: PMID 11756679, 15507492, 2669958
   MetaNetX MNXR189688

31. Fas180 (MAR11305), EC 2.7.1.91
   3 H+ + malonyl-CoA + 2 NADPH + palmitate → CO2 + CoA + H2O + 2 NADP+ + stearate  (cytosol)
   Evidence: PMID 22041191
   MetaNetX MNXR191061

32. dodecanoyl-[acyl-carrier-protein] hydrolase (MAR02172), EC 3.1.2.14, 3.1.2.21
   dodecanoyl-[ACP] + H2O → [ACP] + H+ + lauric acid  (cytosol)
   Genes: OLAH or FASN
   Rhea 30119; KEGG R04014

33. acetyl-CoA:[acyl-carrier-protein] S-acetyltransferase (MAR02150), EC 2.3.1.85
   [ACP] + acetyl-CoA → acetyl-[ACP] + CoA  (cytosol)
   Genes: FASN
   Evidence: PMID 11750882, 4452359, 6137188, 7567999, 7834997, 8962082
   Rhea 41788; KEGG R01624; MetaNetX MNXR152849

34. Malonyl-CoA:[acyl-carrier-protein] S-malonyltransferase (MAR02151), EC 2.3.1.85, 2.3.1.39
   [ACP] + malonyl-CoA → CoA + malonyl-[ACP]  (cytosol)
   Genes: MCAT or FASN
   Evidence: PMID 11750882, 12882974, 4452359, 6137188, 7567999, 7834997, 8962082
   Rhea 41792; KEGG R01626; MetaNetX MNXR145557

35. 3-Oxoacyl-Acp Synthase, Mitochondrial Polyunsaturated Fatty Acid Biosynthesis (MAR02322), EC 2.3.1.85
   H+ + hexadecanoyl-[ACP] + malonyl-[ACP] → [ACP] + CO2 + 3-Oxostearoyl-ACP  (cytosol)
   Genes: OXSM
   Evidence: PMID 11750882, 4452359, 6137188, 7567999, 7834997, 8962082

36. Fatty Acid Synthase Polyunsaturated Fatty Acid Biosynthesis (MAR02323), EC 2.3.1.85
   H+ + NADPH + 3-Oxostearoyl-ACP → NADP+ + 3-Hydroxystearoyl-ACP  (cytosol)
   Genes: FASN
   Evidence: PMID 11750882, 4452359, 6137188, 7567999, 7834997, 8962082

37. Fatty Acid Synthase Polyunsaturated Fatty Acid Biosynthesis (MAR02325), EC 2.3.1.85
   3-Hydroxystearoyl-ACP → H2O + (2E)-Octadecenoyl-ACP  (cytosol)
   Genes: FASN
   Evidence: PMID 7567999

38. Fatty Acid Synthase Polyunsaturated Fatty Acid Biosynthesis (MAR02327), EC 2.3.1.85
   H+ + NADPH + (2E)-Octadecenoyl-ACP → NADP+ + Stearoyl-ACP  (cytosol)
   Genes: FASN
   Evidence: PMID 7567999

39. Oleoyl-Acp Hydrolase (MAR02329), EC 2.3.1.85
   H2O + Stearoyl-ACP → [ACP] + H+ + stearate  (cytosol)
   Genes: OLAH
   Evidence: PMID 7567999

40. tetradecanoyl-[acyl-carrier protein] hydrolase (MAR02177), EC 3.1.2.14, 2.3.1.85
   H2O + tetradecanoyl-[ACP] → [ACP] + H+ + myristic acid  (cytosol)
   Genes: OLAH or FASN
   Rhea 30123; KEGG R08159; MetaNetX MNXR150158

41. hexadecanoyl-[acyl-carrier protein] hydrolase (MAR02182), EC 3.1.2.14, 2.3.1.85
   H2O + hexadecanoyl-[ACP] → [ACP] + H+ + palmitate  (cytosol)
   Genes: OLAH or FASN
   Evidence: PMID 7567999
   Rhea 41932; KEGG R01706; MetaNetX MNXR147399, MNXR99097

42. oleoyl-[acyl-carrier-protein] hydrolase (tridecanoyl-[ACP]) (MAR02248), EC 3.1.2.14, 2.3.1.85
   H2O + tridecanoyl-[ACP] → [ACP] + H+ + tridecylic acid  (cytosol)
   Genes: OLAH or FASN

43. oleoyl-[acyl-carrier-protein] hydrolase (pentadecanoyl-[ACP]) (MAR02253), EC 3.1.2.14, 2.3.1.85
   H2O + pentadecanoyl-[ACP] → [ACP] + H+ + pentadecylic acid  (cytosol)
   Genes: OLAH or FASN

44. oleoyl-[acyl-carrier-protein] hydrolase (heptadecanoyl-[ACP]) (MAR02258), EC 3.1.2.14, 2.3.1.85
   H2O + heptadecanoyl-[ACP] → [ACP] + H+ + margaric acid  (cytosol)
   Genes: OLAH or FASN

45. palmitoyl-CoA hydrolase (MAR02487), EC 3.1.2.2
   H2O + stearoyl-CoA ⇌ CoA + H+ + stearate  (mitochondria)
   Genes: ACOT7 or ACOT2 or THEM5
   Evidence: PMID 10092594, 10578051, 16103133, 16940157, 9153233
   Rhea 30139; KEGG R08174; MetaNetX MNXR190988

46. palmitoyl-CoA hydrolase (MAR02488), EC 3.1.2.2
   H2O + stearoyl-CoA ⇌ CoA + H+ + stearate  (peroxisome)
   Genes: ACOT8 or BAAT or ACOT4
   Evidence: PMID 10092594, 10578051, 16103133, 16940157, 9153233
   Rhea 30139; KEGG R08174; MetaNetX MNXR190988

47. lysyl oxidase like (eicosanoyl-CoA) (MAR02494), EC 1.4.3.13
   eicosanoyl-CoA + H+ + malonyl-CoA → 3-oxodocosanoyl-CoA + CO2 + CoA  (extracellular)
   Genes: LOXL2
   Evidence: PMID 10479480
   Rhea 35328, 35327; MetaNetX MNXR188750

48. (2E)-docosenoyl-CoA reduction (MAR02496)
   (2E)-docosenoyl-CoA + H+ + NADPH ⇌ docosanoyl-CoA + NADP+  (nucleus)
   Evidence: PMID 10479480
   Rhea 39194, 39191

49. HIRA interacting protein (docosanoyl-CoA) (MAR02498)
   docosanoyl-CoA + H+ + malonyl-CoA → 3-oxotetracosanoyl-CoA + CO2 + CoA  (nucleus)
   Genes: HIRIP3
   Evidence: PMID 10479480
   Rhea 36508, 36507; MetaNetX MNXR146266

50. palmitoyl-CoA hydrolase (MAR02500), EC 3.1.2.2
   eicosanoyl-CoA + H2O ⇌ CoA + eicosanoate + H+  (mitochondria)
   Genes: ACOT7 or ACOT2
   Evidence: PMID 10092594, 10578051, 16103133, 16940157, 9153233
   Rhea 40150, 40147; KEGG R08175; MetaNetX MNXR188754

51. palmitoyl-CoA hydrolase (MAR02502), EC 3.1.2.2
   eicosanoyl-CoA + H2O ⇌ CoA + eicosanoate + H+  (peroxisome)
   Genes: ACOT8 or BAAT or ACOT4
   Evidence: PMID 10092594, 10578051, 16103133, 16940157, 9153233
   Rhea 40150, 40147; KEGG R08175; MetaNetX MNXR188754

52. palmitoyl-CoA hydrolase (MAR02504), EC 3.1.2.2
   docosanoyl-CoA + H2O ⇌ behenic acid + CoA + H+  (mitochondria)
   Genes: ACOT7 or ACOT2
   Evidence: PMID 10092594, 10578051, 16103133, 16940157, 9153233
   Rhea 40783; KEGG R08184; MetaNetX MNXR103463

53. palmitoyl-CoA hydrolase (MAR02506), EC 3.1.2.2
   docosanoyl-CoA + H2O ⇌ behenic acid + CoA + H+  (peroxisome)
   Genes: ACOT8 or BAAT or ACOT4
   Evidence: PMID 10092594, 10578051, 16103133, 16940157, 9153233
   Rhea 40783; KEGG R08184; MetaNetX MNXR103463

54. palmitoyl-CoA hydrolase (MAR02507), EC 3.1.2.2
   H2O + tetracosanoyl-CoA ⇌ CoA + H+ + lignocerate  (mitochondria)
   Genes: ACOT7 or ACOT2
   Evidence: PMID 10092594, 10578051, 16103133, 16940157, 9153233
   Rhea 40787; KEGG R08185; MetaNetX MNXR188756

55. palmitoyl-CoA hydrolase (MAR02508), EC 3.1.2.2
   H2O + tetracosanoyl-CoA ⇌ CoA + H+ + lignocerate  (peroxisome)
   Genes: ACOT8 or BAAT or ACOT4
   Evidence: PMID 10092594, 10578051, 16103133, 16940157, 9153233
   Rhea 40787; KEGG R08185; MetaNetX MNXR188756

56. very-long-chain 3-oxoacyl-CoA synthase (malonyl-CoA) (MAR02519), EC 2.3.1.199
   H+ + malonyl-CoA + palmitoyl-CoA → 3-oxooctadecanoyl-CoA + CO2 + CoA  (endoplasmic reticulum)
   Genes: ELOVL5 or ELOVL1 or ELOVL6 or ELOVL2
   Evidence: PMID 10479480
   Rhea 35315; KEGG R07758; MetaNetX MNXR190458

57. ELOVL fatty acid elongase (3-oxooctadecanoyl-CoA) (MAR02521), EC 2.7.4.9
   3-oxooctadecanoyl-CoA + H+ + NADPH ⇌ 3-hydroxyoctadecanoyl-CoA + NADP+  (endoplasmic reticulum)
   Genes: ELOVL1
   Evidence: PMID 10479480
   Rhea 35302, 35299; KEGG R07759; MetaNetX MNXR198511

58. HIRA interacting protein (3-hydroxyoctadecanoyl-CoA) (MAR02523), EC 2.7.4.9
   3-hydroxyoctadecanoyl-CoA ⇌ (2E)-octadecenoyl-CoA + H2O  (nucleus)
   Genes: HIRIP3
   Evidence: PMID 10479480
   Rhea 35350, 35347; KEGG R07760; MetaNetX MNXR198513

59. anaphase promoting complex ((2E)-octadecenoyl-CoA) (MAR02525), EC 2.7.4.6
   (2E)-octadecenoyl-CoA + H+ + NADPH ⇌ NADP+ + stearoyl-CoA  (nucleus)
   Genes: ANAPC11
   Evidence: PMID 10479480
   Rhea 35351; KEGG R07761; MetaNetX MNXR190960

60. acetyl-CoA C-acyltransferase (malonyl-CoA) (MAR03619), EC 2.3.1.16
   H+ + malonyl-CoA + palmitoleoyl-CoA → CO2 + CoA + 3-oxo-cis-9-octadecenoyl-CoA  (endoplasmic reticulum)
   Genes: ELOVL5 or ELOVL1 or ELOVL6 or ELOVL2
   Evidence: PMID 10970790
   MetaNetX MNXR103846

61. ELOVL fatty acid elongase (3-oxo-cis-9-octadecenoyl-CoA) (MAR03621), EC 4.2.1.17
   H+ + NADPH + 3-oxo-cis-9-octadecenoyl-CoA ⇌ NADP+ + 3(S)-hydroxy-cis-9-octadecenoyl-CoA  (endoplasmic reticulum)
   Genes: ELOVL1
   Evidence: PMID 10970790
   MetaNetX MNXR103847

62. ELOVL fatty acid elongase (3(S)-hydroxy-cis-9-octadecenoyl-CoA) (MAR03624), EC 4.2.1.17
   3(S)-hydroxy-cis-9-octadecenoyl-CoA ⇌ H2O + trans,cis-2,9-octadecadienoyl-CoA  (endoplasmic reticulum)
   Genes: ELOVL1
   Evidence: PMID 10970790, 11567032, 2114179
   MetaNetX MNXR103848

63. ELOVL fatty acid elongase (trans,cis-2,9-octadecadienoyl-CoA) (MAR03749), EC 2.3.1.199
   H+ + NADPH + trans,cis-2,9-octadecadienoyl-CoA ⇌ NADP+ + oleoyl-CoA  (endoplasmic reticulum)
   Genes: ELOVL1
   Evidence: PMID 10970790
   MetaNetX MNXR103849

64. ELOVL fatty acid elongase (malonyl-CoA) (MAR03604), EC 2.3.1.199
   H+ + malonyl-CoA + oleoyl-CoA → 3-oxo-11-cis-eicosenoyl-CoA + CO2 + CoA  (endoplasmic reticulum)
   Genes: ELOVL5 or ELOVL1 or ELOVL6 or ELOVL2
   Evidence: PMID 10970790
   Rhea 36511; MetaNetX MNXR103830

65. ELOVL fatty acid elongase (3-oxo-11-cis-eicosenoyl-CoA) (MAR03607), EC 2.3.1.199
   3-oxo-11-cis-eicosenoyl-CoA + H+ + NADPH ⇌ 3(S)-hydroxy-11-cis-eicosenoyl-CoA + NADP+  (endoplasmic reticulum)
   Genes: ELOVL1
   Evidence: PMID 10970790
   MetaNetX MNXR103833

66. ELOVL fatty acid elongase (3(S)-hydroxy-11-cis-eicosenoyl-CoA) (MAR03608), EC 2.3.1.199
   3(S)-hydroxy-11-cis-eicosenoyl-CoA ⇌ H2O + trans,cis-2,11-eicosadienoyl-CoA  (endoplasmic reticulum)
   Genes: ELOVL1
   Evidence: PMID 10970790
   MetaNetX MNXR103834

67. ELOVL fatty acid elongase (trans,cis-2,11-eicosadienoyl-CoA) (MAR03609), EC 2.3.1.199
   H+ + NADPH + trans,cis-2,11-eicosadienoyl-CoA ⇌ (11Z)-eicosenoyl-CoA + NADP+  (endoplasmic reticulum)
   Genes: ELOVL1
   Evidence: PMID 10970790
   MetaNetX MNXR103835

68. ELOVL fatty acid elongase ((11Z)-eicosenoyl-CoA) (MAR03605), EC 2.3.1.199
   (11Z)-eicosenoyl-CoA + H+ + malonyl-CoA → 3-oxo-13cis-docosenoyl-CoA + CO2 + CoA  (endoplasmic reticulum)
   Genes: ELOVL5 or ELOVL1 or ELOVL6 or ELOVL2
   Evidence: PMID 10970790
   MetaNetX MNXR103831

69. ELOVL fatty acid elongase (3-oxo-13cis-docosenoyl-CoA) (MAR03610), EC 2.3.1.199
   3-oxo-13cis-docosenoyl-CoA + H+ + NADPH ⇌ 3(S)-hydroxy-13-cis-docosenoyl-CoA + NADP+  (endoplasmic reticulum)
   Genes: ELOVL1
   Evidence: PMID 10970790
   MetaNetX MNXR103836

70. ELOVL fatty acid elongase (3(S)-hydroxy-13-cis-docosenoyl-CoA) (MAR03611), EC 2.3.1.199
   3(S)-hydroxy-13-cis-docosenoyl-CoA ⇌ H2O + trans,cis-2,13-docosadienoyl-CoA  (endoplasmic reticulum)
   Genes: ELOVL1
   Evidence: PMID 10970790
   MetaNetX MNXR103837

71. ELOVL fatty acid elongase (trans,cis-2,13-docosadienoyl-CoA) (MAR03612), EC 2.3.1.199
   H+ + NADPH + trans,cis-2,13-docosadienoyl-CoA ⇌ (13Z)-docosenoyl-CoA + NADP+  (endoplasmic reticulum)
   Genes: ELOVL1
   Evidence: PMID 10970790
   MetaNetX MNXR103838

72. ELOVL fatty acid elongase ((13Z)-docosenoyl-CoA) (MAR03606), EC 2.3.1.199
   (13Z)-docosenoyl-CoA + H+ + malonyl-CoA → 3-oxo-cis-15-tetracosaenoyl-CoA + CO2 + CoA  (endoplasmic reticulum)
   Genes: ELOVL5 or ELOVL1 or ELOVL6 or ELOVL2
   Evidence: PMID 10970790
   MetaNetX MNXR103832

73. ELOVL fatty acid elongase (3-oxo-cis-15-tetracosaenoyl-CoA) (MAR03615), EC 1.1.1.35
   3-oxo-cis-15-tetracosaenoyl-CoA + H+ + NADPH ⇌ 3(S)-hydroxy-cis-15-tetracosaenoyl-CoA + NADP+  (endoplasmic reticulum)
   Genes: ELOVL1
   Evidence: PMID 10970790
   MetaNetX MNXR103840

74. ELOVL fatty acid elongase (3(S)-hydroxy-cis-15-tetracosaenoyl-CoA) (MAR03616), EC 1.1.1.35
   3(S)-hydroxy-cis-15-tetracosaenoyl-CoA ⇌ H2O + trans,cis-2,15-tetracosadienoyl-CoA  (endoplasmic reticulum)
   Genes: ELOVL1
   Evidence: PMID 10970790
   MetaNetX MNXR103841

75. ELOVL fatty acid elongase (trans,cis-2,15-tetracosadienoyl-CoA) (MAR03617), EC 2.3.1.199
   H+ + NADPH + trans,cis-2,15-tetracosadienoyl-CoA ⇌ (15Z)-tetracosenoyl-CoA + NADP+  (endoplasmic reticulum)
   Genes: ELOVL1
   Evidence: PMID 10970790
   MetaNetX MNXR103842

Genes: SCD, FADS2, FADS1, ACOT7, ACOT2, PPT1, BAAT, ACOT4, ACOT1, ACOT6, PPT2, EGFL8, ELOVL5, ELOVL4, ELOVL6, ELOVL2, FASN, MCAT, OLAH, OXSM, THEM5, ACOT8, LOXL2, HIRIP3, ELOVL1, ANAPC11